1261064.4 (emmamglass/bacterialvaginosis_interactions): Alanine, aspartate and glutamate metabolism
Organism: Gardnerella vaginalis JCP8066
10 reactions and 12 genes.
The model file names no subsystems; reactions are grouped by the subsystem or pathway that their identifiers have in BiGG, VMH, KEGG or MetaCyc, so a group may be only a fragment of its pathway.
The model names genes by KEGG entries, such as gvg:HMPREF0421_20588. These are probably homologs, not this organism's own genes.

reaction | equation | compartment | EC | gene rule | PMID
ARGSS | L-Aspartate + Citrulline + ATP -> PPi + AMP + 2 H+ + L-Argininosuccinate | cytosol | 6.3.4.5 | gvg:HMPREF0421_20588 | -
2-(Nomega-L-arginino)succinate arginine-lyase (fumarate-forming) | L-Argininosuccinate <-> L-Arginine + Fumarate | cytosol | 4.3.2.1 | gvg:HMPREF0421_20589 | -
1-Pyrroline-5-Carboxylate Dehydrogenase | 2 H2O + NAD + 1-Pyrroline-5-carboxylate <-> NADH + L-Glutamate + H+ | cytosol | 1.5.1.12 | - | -
Glutamate-Ammonia Ligase | NH3 + L-Glutamate + ATP -> L-Glutamine + ADP + Phosphate + H+ | cytosol | 6.3.1.2 | gva:HMPREF0424_1112 or gvg:HMPREF0421_20432 | -
GLUN | H2O + L-Glutamine -> NH3 + L-Glutamate | cytosol | 3.5.1.2, 3.5.1.38, 6.3.5.4 | haxi:HAALTHF_04080n or gvg:HMPREF0421_20758 or gvg:HMPREF0421_20757 | -
ALT | 2-Oxoglutarate + L-Alanine <-> Pyruvate + L-Glutamate | cytosol | 2.6.1.2 | gvg:HMPREF0421_20798 or gvh:HMPREF9231_0108 | -
2-oxoglutarate-glutamate aminotransferase | 2-Oxoglutarate + L-Aspartate <-> Oxaloacetate + L-Glutamate | cytosol | 2.6.1.1 | gvg:HMPREF0421_20325 | -
GOGAT | NADP + 2 L-Glutamate <-> NADPH + 2-Oxoglutarate + L-Glutamine + H+ | cytosol | 1.4.1.13 | pyc:TQ32_05400 | -
Glutamate Dehydrogenase 2 | H2O + NADP + L-Glutamate <-> NADPH + NH3 + 2-Oxoglutarate + H+ | cytosol | 1.4.1.3, 1.4.1.4 | pyc:TQ32_05400 | -
Glucosamine--Fructose-6-Phosphate Aminotransferase (Isomerizing) | L-Glutamine + D-fructose-6-phosphate <-> L-Glutamate + D-Glucosamine phosphate | cytosol | 2.6.1.16 | gvh:HMPREF9231_0647 | -